Glutathione metabolism in Lentilactobacillus parabuchneri
Subsystem of Lactobacillus parabuchneri strain IPLA 11117 (Tjmoutinho/Lactobacillus), a genome-scale metabolic model of Lentilactobacillus parabuchneri. It holds 5 reactions and 6 genes.
The model file names no subsystems; reactions are grouped by the subsystem or pathway that their identifiers have in BiGG, VMH, KEGG or MetaCyc, so a group may be only a fragment of its pathway.

reaction | equation | compartment | EC | gene rule | PMID
L-cysteinylglycine dipeptidase | H2O + Cys-Gly ⇌ Glycine + L-Cysteine | cytosol | 3.4.11.1, 3.4.11.2, 3.4.11.23 | 152331_._15_._peg_._2072 | -
L-Glutamate:L-cysteine gamma-ligase (ADP-forming) | ATP + L-Glutamate + L-Cysteine → ADP + Phosphate + H+ + gamma-Glutamylcysteine | cytosol | 6.3.2.2 | 152331_._15_._peg_._2483 or 152331_._15_._peg_._914 or 152331_._15_._peg_._981 | -
glutathione gamma-glutamylaminopeptidase | L-Glutamate + Cys-Gly → H2O + GSH | cytosol | 2.3.2.2, 3.4.19.13 | - | -
Glutathione:hydrogen-peroxide oxidoreductase | H2O2 + 2 GSH → 2 H2O + Oxidized glutathione | cytosol | 1.11.1.9 | 152331_._15_._peg_._1838 or 152331_._15_._peg_._1838 | -
Thiosulfate:thiol sulfurtransferase | 2 GSH + H2S2O3 ⇌ H+ + Sulfite + Oxidized glutathione + H2S | cytosol | 2.8.1.3 | 152331_._15_._peg_._2667 | -

Genes: 152331_._15_._peg_._2483, 152331_._15_._peg_._914, 152331_._15_._peg_._981, 152331_._15_._peg_._2072, 152331_._15_._peg_._1838, 152331_._15_._peg_._2667